# Mismatch repair - Leishmania sp. Ghana 2012 LV757
KEGG pathway leis03430
Organism: Leishmania sp. Ghana 2012 LV757 (Eukaryotes > Protists > Euglenozoa > Kinetoplasts)
Genes are placed on KEGG's reference pathway by orthology. The organism may not use every step.
Class: Genetic Information Processing > Replication and repair

DNA mismatch repair (MMR) is a highly conserved biological pathway that plays a key role in maintaining genomic stability. MMR corrects DNA mismatches generated during DNA replication, thereby preventing mutations from becoming permanent in dividing cells. MMR also suppresses homologous recombination and was recently shown to play a role in DNA damage signaling. Defects in MMR are associated with genome-wide instability, predisposition to certain types of cancer including HNPCC, resistance to certain chemotherapeutic agents, and abnormalities in meiosis and sterility in mammalian systems. The Escherichia coli MMR pathway has been extensively studied and is well characterized. In E. coli, the mismatch-activated MutS-MutL-ATP complex licenses MutH to incise the nearest unmethylated GATC sequence. UvrD and an exonuclease generate a gap. This gap is filled by pol III and DNA ligase. The GATC sites are then methylated by Dam. Several human MMR proteins have been identified based on their homology to E. coli MMR proteins. These include human homologs of MutS and MutL. Although E. coli MutS and MutL proteins are homodimers, human MutS and MutL homologs are heterodimers. The role of hemimethylated dGATC sites as a signal for strand discrimination is not conserved from E. coli to human. Human MMR is presumed to be nick-directed in vivo, and is thought to discriminate daughter and template strands using a strand-specific nick.

## Genes
  GH5_02378 (94177895): DNA polymerase delta subunit 1 [K02327; EC 2.7.7.7]
  GH5_04358 (94179797): DNA polymerase delta subunit 2 [K02328]
  GH5_04062 (94179516): replication factor A1 [K07466]
  GH5_04899 (94180312): DNA mismatch repair protein MLH1 [K08734]
  GH5_02213 (94177753): DNA mismatch repair protein MSH2 [K08735]
  GH5_06411 (94181721): DNA mismatch repair protein MSH3 [K08736]
  GH5_06290 (94181609): replication factor A2 [K10739]
  GH5_05471 (94180843): exonuclease 1 [K10746; EC 3.1.-.-]
  GH5_02916 (94178415): DNA ligase 1 [K10747; EC 6.5.1.1, 6.5.1.6, 6.5.1.7]
  GH5_04851 (94180266): replication factor C subunit 1 [K10754]
  GH5_02821 (94178322): replication factor C subunit 2/4 [K10755]
  GH5_04524 (94179954): replication factor C subunit 2/4 [K10755]
  GH5_00729 (94176365): replication factor C subunit 3/5 [K10756]
  GH5_01113 (94176728): replication factor C subunit 3/5 [K10756]
  GH5_00937 (94176559): DNA mismatch repair protein PMS2 [K10858]
